Biosynthesis of siderophore group nonribosomal peptides in Parvularcula bermudensis (strain ATCC BAA-594 / HTCC2503 / KCTC 12087)
Subsystem of Path2Models BMID000000141572, a genome-scale metabolic model of Parvularcula bermudensis (strain ATCC BAA-594 / HTCC2503 / KCTC 12087). It holds 1 reaction and 1 gene.
The model assigns no subsystems; reactions are grouped by the KEGG pathway of their KEGG reaction, so a group may be only a fragment of its pathway. Arrows are two-way because the pipeline did not curate directions.

1. isochorismate pyruvate-lyase (salicylate-forming), EC 4.2.99.21
   pyruvate + salicylate ⇌ isochorismate(2-)  (intracellular)
   Genes: PB2503_08779